# Cardiolipin Biosynthesis CL(18:4(6Z,9Z,12Z,15Z)/16:0/16:0/20:5(5Z,8Z,11Z,14Z,17Z)) (SMP0219071)

Organism: Homo sapiens
Category: Metabolite Pathway / Metabolic

## Reactions among these elements
1. Dihydroxyacetone phosphate + NADH => Glycerol 3-phosphate + NAD; catalyst: Glycerol-3-phosphate dehydrogenase [NAD(+)], cytoplasmic (GPD1)
2. Stearidonoyl-CoA + Glycerol 3-phosphate => Coenzyme A + LysoPA(18:4(6Z,9Z,12Z,15Z)/0:0); catalyst: Glycerol-3-phosphate acyltransferase (GPAM)

## Proteins
Glycerol-3-phosphate dehydrogenase [NAD(+)], cytoplasmic (GPD1, P21695); 1-Acyl-sn-glycerol-3-phosphate acyltransferase epsilon (AGPAT5, Q9NUQ2); Phosphatidate cytidylyltransferase 2 (CDS2, O95674); CDP-diacylglycerol--glycerol-3-phosphate 3-phosphatidyltransferase, mitochondrial (PGS1, Q32NB8); Phosphatidylglycerophosphatase and protein-tyrosine phosphatase 1 (PTPMT1, Q8WUK0); Cardiolipin synthase (CRLS1, Q9UJA2); Glycerol-3-phosphate acyltransferase

## Genes in the diagram
GPAM

## Metabolites
CDP-DG(16:0/20:5(5Z,8Z,11Z,14Z,17Z)); Coenzyme A; Cytidine monophosphate; Cytidine triphosphate; Dihydroxyacetone phosphate; Glycerol 3-phosphate; Hydrogen Ion; LysoPA(18:4(6Z,9Z,12Z,15Z)/0:0); NAD; NADH; PA(18:4(6Z,9Z,12Z,15Z)/16:0); PG(16:0/16:0); Phosphate; Pyrophosphate; Stearidonoyl-CoA; Water

## Summary
Cardiolipin (CL) is an important component of the inner mitochondrial membrane where it constitutes about 20% of the total lipid composition. It is essential for the optimal function of numerous enzymes that are involved in mitochondrial energy metabolism (Wikipedia). Cardiolipin biosynthesis occurs mainly in the mitochondria, but there also exists an alternative synthesis route for CDP-diacylglycerol that takes place in the endoplasmic reticulum. This second route may supplement this pathway. All membrane-localized enzymes are coloured dark green in the image. First, dihydroxyacetone phosphate (or glycerone phosphate) from glycolysis is used by the cytosolic enzyme glycerol-3-phosphate dehydrogenase [NAD(+)] to synthesize sn-glycerol 3-phosphate. Second, the mitochondrial outer membrane enzyme glycerol-3-phosphate acyltransferase esterifies an acyl-group to the sn-1 position of sn-glycerol 3-phosphate to form 1-acyl-sn-glycerol 3-phosphate (lysophosphatidic acid or LPA). Third, the enzyme 1-acyl-sn-glycerol-3-phosphate acyltransferase converts LPA into phosphatidic acid (PA or 1,2-diacyl-sn-glycerol 3-phosphate) by esterifying an acyl-group to the sn-2 position of the glycerol backbone. PA is then transferred to the inner mitochondrial membrane to continue cardiolipin synthesis. Fourth, magnesium-dependent phosphatidate cytidylyltransferase catalyzes the conversion of PA into CDP-diacylglycerol. Fifth, CDP-diacylglycerol--glycerol-3-phosphate 3-phosphatidyltransferase synthesizes phosphatidylglycerophosphate (PGP). Sixth, phosphatidylglycerophosphatase and protein-tyrosine phosphatase dephosphorylates PGP to form phosphatidylglycerol (PG). Last, cardiolipin synthase catalyzes the synthesis of cardiolipin by transferring a phosphatidyl group from a second CDP-diacylglycerol to PG. It requires a divalent metal cation cofactor.

## References
PMID 16678169, PMID 21173190, PMID 22409430, PMID 16460752, PMID 24549054, PMID 7772607, PMID 14702039, PMID 17974005